Cholesterol metabolism in Fusobacterium periodonticum 2 1 31
Subsystem of AGORA2 Fusobacterium periodonticum 2 1 31, a genome-scale metabolic model of Fusobacterium periodonticum 2 1 31, version 2.01. It holds 3 reactions and 2 genes.

reaction | equation | compartment | EC | gene rule | PMID
Dimethylallyltranstransferase | Dimethylallyl diphosphate + Isopentenyl diphosphate -> Geranyl diphosphate + Diphosphate | cytosol | 2.5.1.1 | 469599.3.peg.337 | -
Geranyltranstransferase | Geranyl diphosphate + Isopentenyl diphosphate -> Farnesyl diphosphate + Diphosphate | cytosol | 2.5.1.10 | 469599.3.peg.337 | -
Farnesyltranstransferase | Farnesyl diphosphate + Isopentenyl diphosphate -> 2-trans,6-trans,10-trans-geranylgeranyl diphosphate(3-) + Diphosphate | cytosol | 2.5.1.29 | 469599.3.peg.1316 | -